One subsystem of KBase model GCF_000299095.1, a genome-scale metabolic model of alpha proteobacterium HIMB5: 21 reactions and 10 genes.
The model file names no subsystems; reactions are grouped by the subsystem or pathway that their identifiers have in BiGG, VMH, KEGG or MetaCyc, so a group may be only a fragment of its pathway.

1. Uroporphyrinogen I carboxy-lyase, EC 4.1.1.37
   4 H+ + UroporphyrinogenI <=> 4 CO2 + CoproporphyrinogenI  (cytosol)
   Genes: HIMB5_RS06700

2. L-Glutamate:tRNA(Glu) ligase (AMP-forming), EC 6.1.1.17, 6.1.1.24
   ATP + L-Glutamate + tRNA-Glu => PPi + AMP + H+ + L-Glutamyl-tRNA-Glu  (cytosol)
   Genes: HIMB5_RS02815

3. 5-aminolevulinate hydro-lyase (adding 5-aminolevulinate and cyclizing; porphobilinogen-forming), EC 4.2.1.24
   2 5-Aminolevulinate => 2 H2O + H+ + Porphobilinogen  (cytosol)
   Genes: HIMB5_RS03465

4. porphobilinogen:(4-[2-carboxyethyl]-3-[carboxymethyl]pyrrol-2-yl)methyltransferase (hydrolysing), EC 2.5.1.61, 4.3.1.8
   H2O + 4 Porphobilinogen => 4 NH3 + Hydroxymethylbilane  (cytosol)
   Genes: HIMB5_RS06880

5. Hydroxymethylbilane hydro-lyase(cyclizing), EC 4.2.1.75
   Hydroxymethylbilane <=> H2O + UroporphyrinogenIII  (cytosol)
   Genes: HIMB5_RS06885

6. Uroporphyrinogen-III carboxy-lyase, EC 4.1.1.37
   4 H+ + UroporphyrinogenIII <=> 4 CO2 + CoproporphyrinogenIII  (cytosol)
   Genes: HIMB5_RS06700

7. Coproporphyrinogen:oxygen oxidoreductase(decarboxylating), EC 1.3.3.3
   O2 + 2 H+ + CoproporphyrinogenIII <=> 2 H2O + 2 CO2 + ProtoporphyrinogenIX  (cytosol)
   Genes: HIMB5_RS00745

8. Protoporphyrinogen-IX:oxygen oxidoreductase, EC 1.3.3.4
   3 O2 + 2 ProtoporphyrinogenIX => 6 H2O + 2 Protoporphyrin  (cytosol)

9. protoheme ferro-lyase (protoporphyrin-forming), EC 4.99.1.1
   Protoporphyrin + Fe2+ <=> Heme + 2 H+  (cytosol)
   Genes: HIMB5_RS06695

10. protoheme IX farnesyltransferase, EC 2.5.1.-
   H2O + Heme + Farnesyldiphosphate <=> PPi + H+ + hemeO  (cytosol)
   Genes: HIMB5_RS00585

11. S-Adenosyl-L-methionine:uroporphyrin-III C-methyltransferase, EC 2.1.1.107
   2 S-Adenosyl-L-methionine + UroporphyrinogenIII => 2 S-Adenosyl-homocysteine + H+ + Precorrin 2  (cytosol)

12. S-Adenosyl-L-methionine:uroporphyrin-III C-methyltransferase, EC 1.3.1.76
   NAD + Precorrin 2 => NADH + 2 H+ + Sirohydrochlorin  (cytosol)

13. S-Adenosyl-L-methionine:uroporphyrin-III C-methyltransferase, EC 4.99.1.4
   Sirohydrochlorin + Fe2+ => 2 H+ + Siroheme  (cytosol)

14. hydrogenobyrinic-acid-a,c-diamide:cobalt cobalt-ligase (ADP-forming), EC 6.6.1.2
   H2O + ATP + Co2+ + Hydrogenobyrinate diamide <=> ADP + Phosphate + 2 H+ + Cob(II)yrinate diamide  (cytosol)
   Genes: HIMB5_RS06140 or HIMB5_RS06145

15. Fe(II):oxygen oxidoreductase, EC 1.16.3.1
   2 H2O + 4 fe3 => O2 + 4 H+ + 4 Fe2+  (cytosol)

16. ATP:cobinamide Cobeta-adenosyltransferase, EC 2.5.1.17
   ATP + H+ + Cobinamide => Triphosphate + Adenosyl cobinamide  (cytosol)

17. Adenosyl cobinamide kinase, EC 2.7.1.156
   ATP + Adenosyl cobinamide => ADP + H+ + Adenosyl cobinamide phosphate  (cytosol)

18. Adenosyl cobinamide phosphate guanyltransferase, EC 2.7.7.62
   GTP + Adenosyl cobinamide phosphate => PPi + H+ + Adenosylcobinamide-GDP  (cytosol)

19. Adenosylcobalamin 5'-phosphate synthase, EC 2.7.8.26
   alpha-Ribazole + Adenosylcobinamide-GDP => H+ + GMP + Calomide  (cytosol)

20. Nicotinate-nucleotide:dimethylbenzimidazole phospho-D-ribosyltransferase, EC 2.4.2.21
   Nicotinate ribonucleotide + Dimethylbenzimidazole => H+ + Niacin + alpha-Ribazole 5'-phosphate  (cytosol)

21. alpha-ribazole 5-phosphate phosphatase, EC 3.1.3.73
   H2O + alpha-Ribazole 5'-phosphate => Phosphate + alpha-Ribazole  (cytosol)

Subsystem: Porphyrin and chlorophyll metabolism